Lactobacillus algidus DSM 15638 (Tjmoutinho/Lactobacillus): Glycerophospholipid metabolism
Organism: Dellaglioa algida
9 reactions and 8 genes.
The model file names no subsystems; reactions are grouped by the subsystem or pathway that their identifiers have in BiGG, VMH, KEGG or MetaCyc, so a group may be only a fragment of its pathway.

1. sn-Glycero-3-phosphocholine glycerophosphohydrolase (rxn00758_c), EC 3.1.4.2, 3.1.4.46
   H2O + Glycerophosphocholine => H+ + Glycerol-3-phosphate + Choline  (cytosol)
   Genes: 1423719_._4_._peg_._438 or 1423719_._4_._peg_._91

2. sn-Glycerol-3-phosphate:oxygen 2-oxidoreductase (rxn00614_c), EC 1.1.3.21
   O2 + Glycerol-3-phosphate => H2O2 + Glycerone-phosphate  (cytosol)
   Genes: 1423719_._4_._peg_._1007

3. sn-Glycerol-3-phosphate:NADP+ 2-oxidoreductase (rxn00612_c), EC 1.1.1.94
   NADP + Glycerol-3-phosphate <=> NADPH + H+ + Glycerone-phosphate  (cytosol)
   Genes: 1423719_._4_._peg_._618 or 1423719_._4_._peg_._618

4. sn-Glycerol-3-phosphate:NAD+ 2-oxidoreductase (rxn00611_c), EC 1.1.1.8, 1.1.1.94
   NAD + Glycerol-3-phosphate <=> NADH + H+ + Glycerone-phosphate  (cytosol)
   Genes: 1423719_._4_._peg_._618 or 1423719_._4_._peg_._618

5. sn-Glycero-3-phosphoethanolamine glycerophosphohydrolase (rxn01073_c), EC 3.1.4.2, 3.1.4.46
   H2O + Glycerophosphoethanolamine <=> H+ + Glycerol-3-phosphate + Aminoethanol  (cytosol)
   Genes: 1423719_._4_._peg_._438 or 1423719_._4_._peg_._91

6. CTP:sn-glycerol-3-phosphate cytidylyltransferase (rxn00621_c), EC 2.7.7.39
   CTP + Glycerol-3-phosphate <=> PPi + CDPglycerol  (cytosol)
   Genes: 1423719_._4_._peg_._589

7. ethanolamine ammonia-lyase (acetaldehyde-forming) (rxn00539_c), EC 4.3.1.7
   Aminoethanol <=> NH3 + Acetaldehyde  (cytosol)
   Genes: 1423719_._4_._peg_._186

8. ATP:choline phosphotransferase (rxn00751_c), EC 2.7.1.32
   ATP + Choline <=> ADP + H+ + Phosphocholine  (cytosol)
   Genes: 1423719_._4_._peg_._172

9. CTP:ethanolamine-phosphate cytidylyltransferase (rxn01479_c), EC 2.7.7.14
   CTP + Phosphoethanolamine <=> PPi + CDPethanolamine  (cytosol)
   Genes: 1423719_._4_._peg_._62

Genes: 1423719_._4_._peg_._186, 1423719_._4_._peg_._1007, 1423719_._4_._peg_._618, 1423719_._4_._peg_._438, 1423719_._4_._peg_._91, 1423719_._4_._peg_._62, 1423719_._4_._peg_._172, 1423719_._4_._peg_._589